One subsystem of Megasphaera_elsdenii (ChildrenGutMicrobialGEMs), a genome-scale metabolic model of Megasphaera elsdenii: 4 reactions.

reaction | equation | compartment | EC | gene rule | PMID
Acetoacetyl-CoA:acetate CoA-transferase | Acetate + Acetoacetyl-CoA ⇌ Acetyl-CoA + Acetoacetate | cyrosol | 2.8.3.- | - | -
Acetyl-CoA:formate C-acetyltransferase | CoA + 2-Oxobutyrate ⇌ Formate + Propionyl-CoA | cyrosol | 2.3.1.- | - | -
acetyl-CoA:phosphate acetyltransferase | H+ + Phosphate + Propionyl-CoA ⇌ CoA + Propionyl phosphate | cyrosol | 2.3.1.- | - | -
ATP:acetate phosphotransferase | H+ + ATP + Propionate ⇌ ADP + Propionyl phosphate | cyrosol | 2.7.2.1 | - | -

Subsystem: Propanoate metabolism